One subsystem of AGORA2 Streptococcus agalactiae CCUG 29782, a genome-scale metabolic model of Streptococcus agalactiae CCUG 29782, version 2.01: 4 reactions and 6 genes.

1. Retinol Dehydrogenase (All-Trans), EC 1.1.1.1, 1.1.1.105
   NAD+ + All-trans-Retinol ⇌ H+ + NADH + All-trans-Retinal  (cytosol)
   Genes: WP_001200716.1 or SAG0056_RS0106960 or SAG0056_RS0106965

2. Retinol Isomerase (11-Cis), EC 5.2.1.7
   All-trans-Retinol ⇌ 11-cis-retinol  (cytosol)
   Genes: tpiA

3. Long-Chain-Alcohol O-Fatty-Acyltransferase, EC 2.3.1.75, 2.3.1.76, 2.3.1.135
   Palmitoyl-CoA (n-C16:0CoA) + 11-cis-retinol ⇌ 11-Cis-Retinyl-Palmitate + CoA  (cytosol)
   Genes: SAG0056_RS0108700 or WP_032455382.1

4. Acyl-CoA:retinol O-acyltransferase
   Acyl coenzyme A + All-trans-Retinol ⇌ Retinyl Ester + CoA + H+  (cytosol)
   Genes: SAG0056_RS0108700 or WP_032455382.1

Subsystem: Vitamin A metabolism